Carbon fixation in photosynthetic organisms - Streptococcus suis A7 (serotype 2)
KEGG pathway ssf00710
Organism: Streptococcus suis A7 (serotype 2) (Prokaryotes > Bacteria > Bacilli > Streptococcus)
Projected from a reference pathway through KEGG orthologs, so not all of it need apply to this organism.
Class: Metabolism > Energy metabolism

## Reductive pentose phosphate cycle (Calvin cycle) (module M00165, partly present)
1) CO2 + D-Ribulose 1,5-bisphosphate => 3-Phospho-D-glycerate. Reaction R00024. No gene is listed for this step.
2) 3-Phospho-D-glycerate => 3-Phospho-D-glyceroyl phosphate. ATP + 3-Phospho-D-glycerate <=> ADP + 3-Phospho-D-glyceroyl phosphate (R01512, EC 2.7.2.3). Catalysed by phosphoglycerate kinase: pgk (SSUA7_0150).
3) 3-Phospho-D-glyceroyl phosphate => D-Glyceraldehyde 3-phosphate. D-Glyceraldehyde 3-phosphate + Orthophosphate + NAD+ <=> 3-Phospho-D-glyceroyl phosphate + NADH + H+ (R01061, EC 1.2.1.12). Catalysed by glyceraldehyde 3-phosphate dehydrogenase (phosphorylating): plr (SSUA7_0149).
4) D-Glyceraldehyde 3-phosphate <=> Glycerone phosphate (R01015, EC 5.3.1.1). Catalysed by triosephosphate isomerase (TIM): tpiA (SSUA7_0487).
5) D-Glyceraldehyde 3-phosphate + Glycerone phosphate => D-Fructose 1,6-bisphosphate. D-Fructose 1,6-bisphosphate <=> Glycerone phosphate + D-Glyceraldehyde 3-phosphate (R01068, EC 4.1.2.13). Catalysed by fructose-bisphosphate aldolase, class II: SSUA7_0315.
6) D-Fructose 1,6-bisphosphate => D-Fructose 6-phosphate. Reaction R00762. No gene is listed for this step.
7) D-Fructose 6-phosphate + D-Glyceraldehyde 3-phosphate <=> D-Erythrose 4-phosphate + D-Xylulose 5-phosphate (R01067, EC 2.2.1.1). Catalysed by transketolase: SSUA7_0181, SSUA7_0182, SSUA7_1871.
8) D-Erythrose 4-phosphate + Glycerone phosphate => Sedoheptulose 1,7-bisphosphate. Sedoheptulose 1,7-bisphosphate <=> Glycerone phosphate + D-Erythrose 4-phosphate (R01829, EC 4.1.2.13). Catalysed by fructose-bisphosphate aldolase, class II: SSUA7_0315.
9) From the product of step 7: D-Erythrose 4-phosphate + D-Fructose 6-phosphate => Sedoheptulose 7-phosphate + D-Glyceraldehyde 3-phosphate. Sedoheptulose 7-phosphate + D-Glyceraldehyde 3-phosphate <=> D-Erythrose 4-phosphate + D-Fructose 6-phosphate (R08575, EC 2.2.1.2). Catalysed by transaldolase: SSUA7_0664.
10) From the product of step 8: Sedoheptulose 1,7-bisphosphate => Sedoheptulose 7-phosphate. Reaction R01845. No gene is listed for this step.
11) Sedoheptulose 7-phosphate + D-Glyceraldehyde 3-phosphate <=> D-Ribose 5-phosphate + D-Xylulose 5-phosphate (R01641, EC 2.2.1.1). Catalysed by transketolase: SSUA7_0181, SSUA7_0182, SSUA7_1871.
12) D-Ribose 5-phosphate <=> D-Ribulose 5-phosphate (R01056, EC 5.3.1.6). Catalysed by ribose 5-phosphate isomerase A: SSUA7_1285.
13) From the product of step 11: D-Xylulose 5-phosphate => D-Ribulose 5-phosphate. D-Ribulose 5-phosphate <=> D-Xylulose 5-phosphate (R01529, EC 5.1.3.1). Catalysed by ribulose-phosphate 3-epimerase: SSUA7_1815.
14) D-Ribulose 5-phosphate => D-Ribulose 1,5-bisphosphate. Reaction R01523. No gene is listed for this step.

## Further reactions
- Phosphoenolpyruvate => Oxaloacetate. Orthophosphate + Oxaloacetate <=> H2O + Phosphoenolpyruvate + CO2 (R00345, EC 4.1.1.31). Catalysed by phosphoenolpyruvate carboxylase: SSUA7_0483.

## Compounds on the reference map, across all species
H2O; CO2; Pyruvate; Oxaloacetate; L-Alanine; L-Aspartate; Phosphoenolpyruvate; D-Fructose 6-phosphate; Glycerone phosphate; D-Ribose 5-phosphate; D-Glyceraldehyde 3-phosphate; (S)-Malate; 3-Phospho-D-glycerate; D-Ribulose 5-phosphate; D-Xylulose 5-phosphate; 3-Phospho-D-glyceroyl phosphate; D-Erythrose 4-phosphate; D-Fructose 1,6-bisphosphate; Sedoheptulose 1,7-bisphosphate; D-Ribulose 1,5-bisphosphate; Sedoheptulose 7-phosphate

## Related pathways
- Glycolysis / Gluconeogenesis; Phenylalanine, tyrosine and tryptophan biosynthesis; Glyoxylate and dicarboxylate metabolism; Other carbon fixation pathways
